KB1 (AGStecher/OMM12-Resource): Entner-Doudoroff pathway II (non-phosphorylative)
Organism: Enterococcus faecalis
12 reactions and 3 genes.

1. 3-Phospho-D-erythronate hydro-lyase, EC 4.2.1.11
   3-Phospho-D-erythronate <=> H2O + Phosphoenol-4-deoxy-3-tetrulosonate  (cytosol)
   Genes: QQR12477_1

2. pyruvate ferredoxin oxidoreductase, EC 1.2.7.1
   H+ + CO2 + Acetyl-CoA + 2 Reducedferredoxin <=> Pyruvate + CoA + 2 Oxidizedferredoxin  (cytosol)

3. ATP:(R)-glycerate 2-phosphotransferase, EC 2.7.1.165
   ATP + Glycerate => H+ + ADP + 2-Phospho-D-glycerate  (cytosol)
   Genes: QQR12866_1

4. 2-phospho-D-glycerate hydro-lyase (phosphoenolpyruvate-forming), EC 4.2.1.11
   2-Phospho-D-glycerate <=> H2O + Phosphoenolpyruvate  (cytosol)
   Genes: QQR12477_1

5. ATP:pyruvate 2-O-phosphotransferase, EC 2.7.1.40
   H+ + ADP + Phosphoenolpyruvate => Pyruvate + ATP  (cytosol)
   Genes: QQR11745_1

6. GTP:pyruvate 2-O-phosphotransferase, EC 2.7.1.40
   H+ + Phosphoenolpyruvate + GDP => Pyruvate + GTP  (cytosol)
   Genes: QQR11745_1

7. CTP:pyruvate 2-O-phosphotransferase, EC 2.7.1.40
   H+ + Phosphoenolpyruvate + CDP => Pyruvate + CTP  (cytosol)
   Genes: QQR11745_1

8. UTP:pyruvate 2-O-phosphotransferase, EC 2.7.1.40
   H+ + UDP + Phosphoenolpyruvate => Pyruvate + UTP  (cytosol)
   Genes: QQR11745_1

9. ITP:pyruvate 2-O-phosphotransferase, EC 2.7.1.40
   H+ + Phosphoenolpyruvate + IDP => Pyruvate + ITP  (cytosol)
   Genes: QQR11745_1

10. dATP:pyruvate 2-O-phosphotransferase, EC 2.7.1.40
   H+ + Phosphoenolpyruvate + dADP => Pyruvate + dATP  (cytosol)
   Genes: QQR11745_1

11. dGTP:pyruvate 2-O-phosphotransferase, EC 2.7.1.40
   H+ + Phosphoenolpyruvate + dGDP => Pyruvate + dGTP  (cytosol)
   Genes: QQR11745_1

12. NTP:pyruvate O2-phosphotransferase, EC 2.7.1.40
   H+ + Phosphoenolpyruvate + NDP => Pyruvate + NTP  (cytosol)
   Genes: QQR11745_1